lactate fermentation to acetate, CO2 and hydrogen (Desulfovibrionales) in [Clostridium] innocuum
Subsystem of I46 (AGStecher/OMM12-Resource), a genome-scale metabolic model of [Clostridium] innocuum. It holds 4 reactions and 5 genes.

1. (S)-Lactate:ferricytochrome-c 2-oxidoreductase (rxn00145_c0), EC 1.1.2.3
   2 Cytochrome c3+ + L-Lactate => 2 H+ + Pyruvate + 2 Cytochrome c2+  (cytosol)
   Genes: QQR27349_1

2. pyruvate ferredoxin oxidoreductase (rxn05938_c0), EC 1.2.7.1
   H+ + CO2 + Acetyl-CoA + 2 Reducedferredoxin <=> Pyruvate + CoA + 2 Oxidizedferredoxin  (cytosol)

3. acetyl-CoA:phosphate acetyltransferase (rxn00173_c0), EC 2.3.1.8
   Phosphate + Acetyl-CoA <=> CoA + Acetylphosphate  (cytosol)
   Genes: QQR25015_1 or QQR26003_1 or QQR27922_1

4. ATP:acetate phosphotransferase (rxn00225_c0), EC 2.7.2.1
   ATP + Acetate <=> ADP + Acetylphosphate  (cytosol)
   Genes: QQR26084_1